Cardiolipin Biosynthesis CL(12:0/15:1(11Z)/16:1(11Z)/23:1(9Z)) (SMP0006182, PW006980)

Organism: Saccharomyces cerevisiae
Category: Metabolic

Description:
The biosynthesis of cardiolipin (CL) begins in the endoplasmic reticulum. Glycerone phosphate interacts with an NADPH resulting in the release of NADP and glycerol 3-phosphate. Glycerol 3-phosphate reacts with glycerol-3-phosphate O-acyltransferase resulting in the release of 1-acyl-sn-glycerol 3-phosphate (lysophosphatidic acid or LysoPA). The resulting compound reacts with an acyl-CoA via lysophosphatidate acyltransferase, resulting in the release of a phosphatidic acid (PA or 1,2-diacyl-sn-glycerol 3-phosphate). Phosphatidic acid is transported to the mitochondrial outer membrane. Once in, it gets transported into the mitochondrial inner membrane. The phosphatidic acid reacts with cytidine triphosphate through a phosphatidate cytidyltransferase resulting in the release of a CDP-diacylglycerol (CDP-DG). The resulting compound reacts with a glycerol 3-phosphate through a CDP-diacylglycerol-glycerol-3-phosphate 3-phosphatidyltransferase resulting in the release of cytidine monophosphate and phosphatidylglycerophosphate (PGP). PGP reacts with phosphatidylglycerophosphatase GEP4 resulting in the release of phosphatidylglycerol (PG). PG reacts with a CDP-DG through a cardiolipin synthase resulting in the release of CL and cytidine monophosphate. Cardiolipin remodelling begins with the removal of an acyl chain to form 1-monolysocardiolipin (1-MLCL) via the lipase Cld1p. This is followed by the enzyme Taz1p transferring an acyl chain from a phospholipid (e.g. phosphatidylcholine) to reform cardiolipin.

Reactions:
1. Hydrogen Ion + Glycerone phosphate + NADPH => NADP + Glycerol 3-phosphate
2. (2E)-Hexadecenoyl-CoA + Glycerol 3-phosphate => Coenzyme A + 1-palmitoylglycerol 3-phosphate; catalyst: Glycerol-3-phosphate O-acyltransferase (GPT2, SCT1)
3. Palmityl-CoA + 1-palmitoylglycerol 3-phosphate => Coenzyme A + PA(12:0/15:1(11Z)); catalyst: oleoyl-CoA: lysophosphatidate acyltransferase (LOA1, ALE1, TGL4, SLC1, TGL5)
4. Transport: PA(12:0/15:1(11Z)) [Mitochondrial Outer Membrane] => PA(12:0/15:1(11Z)) [Inner Membrane]; transporter: Ups1/Mdm35p heterodimer (UPS1, MDM35)
5. Transport: PA(12:0/15:1(11Z)) [Endoplasmic Reticulum] => PA(12:0/15:1(11Z)) [Mitochondrial Outer Membrane]; transporter: ERMES COMPLEX (MMM1, MDM12, MDM10, MDM34)
6. Cytidine triphosphate + Hydrogen Ion + PA(12:0/15:1(11Z)) => CDP-DG(12:0/15:1(11Z)) + Pyrophosphate; catalyst: Phosphatidate cytidylyltransferase (CDS1, TAM41); EC 2.7.7.41
7. CDP-DG(12:0/15:1(11Z)) + Glycerol 3-phosphate => Cytidine monophosphate + PGP(16:0/16:0) + Hydrogen Ion; catalyst: CDP-diacylglycerol--glycerol-3-phosphate 3-phosphatidyltransferase (PGS1); EC 2.7.8.5
8. Water + PGP(16:0/16:0) => PG(16:0/16:0) + Phosphate; catalyst: Phosphatidylglycerophosphatase GEP4, mitochondrial (GEP4); EC 3.1.3.27
9. CDP-DG(16:1(11Z)/23:1(9Z)) + PG(16:0/16:0) => Cytidine monophosphate + Hydrogen Ion + CL(12:0/15:1(11Z)/16:1(11Z)/23:1(9Z)); catalyst: Cardiolipin synthase (CMP-forming) (CRD1); EC 2.7.8.41
10. CL(12:0/15:1(11Z)/16:1(11Z)/23:1(9Z)) => CL(12:0/15:1(11Z)/16:1(11Z)/23:1(9Z)) (the change is not specified)
11. CL(12:0/15:1(11Z)/16:1(11Z)/23:1(9Z)) => 1-MLCL(0:0/16:0/16:0/16:0); catalyst: lipase Cldp1 (CENPK1137D_3078)
12. 1-MLCL(0:0/16:0/16:0/16:0) => 2-MLCL(16:0/16:0/16:0/0:0)
13. 2-MLCL(16:0/16:0/16:0/0:0) => 2-MLCL(16:0/16:0/16:0/0:0) (the change is not specified)
14. 2-MLCL(16:0/16:0/16:0/0:0) => CL(12:0/15:1(11Z)/16:1(11Z)/23:1(9Z)); catalyst: transacylase Taz1p (CENPK1137D_1833)

Proteins:
Glycerol-3-phosphate O-acyltransferase 2 (GPT2, P36148); Glycerol-3-phosphate O-acyltransferase 1 (SCT1, P32784); acyl-CoA:lyso-phospholipid acyltransferase (ALE1, Q08548); Probable 1-acyl-sn-glycerol-3-phosphate acyltransferase (SLC1, P33333); Lipase 4 (TGL4, P36165); Lysophosphatidic acid:oleoyl-CoA acyltransferase 1 (LOA1, Q06508); Lipase 5 (TGL5, Q12043); CDP-diacylglycerol--glycerol-3-phosphate 3-phosphatidyltransferase (PGS1, P25578); Phosphatidate cytidylyltransferase, mitochondrial (TAM41, P53230); Phosphatidylglycerophosphatase GEP4, mitochondrial (GEP4, P38812); Protein UPS1, mitochondrial (UPS1, Q05776); Mitochondrial distribution and morphology protein 34 (MDM34, P53083); Phosphatidate cytidylyltransferase (CDS1, P38221); Mitochondrial distribution and morphology protein 35 (MDM35, O60200); Maintenance of mitochondrial morphology protein 1 (MMM1, P41800); Mitochondrial distribution and morphology protein 10 (MDM10, P18409); Mitochondrial distribution and morphology protein 12 (MDM12, Q92328); Cardiolipin synthase (CMP-forming) (CRD1, Q07560); lipase Cldp1 (CENPK1137D_3078, N1P9W4); transacylase Taz1p (CENPK1137D_1833, N1NWI7)

Metabolites:
(2E)-Hexadecenoyl-CoA; 1-MLCL(0:0/16:0/16:0/16:0); 1-palmitoylglycerol 3-phosphate; 2-MLCL(16:0/16:0/16:0/0:0); CDP-DG(12:0/15:1(11Z)); CDP-DG(16:1(11Z)/23:1(9Z)); CL(12:0/15:1(11Z)/16:1(11Z)/23:1(9Z)); Coenzyme A; Cytidine monophosphate; Cytidine triphosphate; Glycerol 3-phosphate; Glycerone phosphate; Hydrogen Ion; NADP; NADPH; PA(12:0/15:1(11Z)); PG(16:0/16:0); PGP(16:0/16:0); Palmityl-CoA; Phosphate; Pyrophosphate; Water